One subsystem of AGORA2 Salmonella enterica subsp enterica serovar Agona str 12 A 06, a genome-scale metabolic model of Salmonella enterica subsp enterica serovar Agona str 12 A 06, version 2.01: 434 reactions (part 2 of 2).

- Glycerol 3-phosphate [periplasm] + H+ [periplasm] → Glycerol 3-phosphate [cytosol] + H+ [cytosol]. glycerol-3-phosphate transport in via proton symport irreversible, periplasmatic, no gene assigned.
- Gly-Cys [extracellular space] ⇌ Gly-Cys [periplasm]. Gly-Cys diffusion extracellular to periplasm, no gene assigned.
- ATP [cytosol] + Gly-Cys [periplasm] + H2O [cytosol] → ADP [cytosol] + Gly-Cys [cytosol] + H+ [cytosol] + phosphate [cytosol]. Gly-Cys ABC transporter, periplasmatic, no gene assigned.
- Glycerol [extracellular space] ⇌ Glycerol [periplasm]. Glycerol diffusion extracellular to periplasm, no gene assigned.
- Glycerol [cytosol] ⇌ Glycerol [periplasm]. Glycerol Transport via Channel, periplasmatic, no gene assigned.
- Glycyl-L-glutamine [extracellular space] ⇌ Glycyl-L-glutamine [periplasm]. Glycyl-L-glutamine diffusion extracellular to periplasm, no gene assigned.
- ATP [cytosol] + Glycyl-L-glutamine [periplasm] + H2O [cytosol] → ADP [cytosol] + Glycyl-L-glutamine [cytosol] + H+ [cytosol] + phosphate [cytosol]. Glycyl-L-glutamine transport via ABC system, periplasmatic, no gene assigned.
- Glycyl-L-glutamate [extracellular space] ⇌ Glycyl-L-glutamate [periplasm]. Glycyl-L-glutamate diffusion extracellular to periplasm, no gene assigned.
- ATP [cytosol] + Glycyl-L-glutamate [periplasm] + H2O [cytosol] → ADP [cytosol] + Glycyl-L-glutamate [cytosol] + H+ [cytosol] + phosphate [cytosol]. Glycyl-L-glutamate transport via ABC system, periplasmatic, no gene assigned.
- Glycylleucine [extracellular space] ⇌ Glycylleucine [periplasm]. Glycylleucine diffusion extracellular to periplasm, no gene assigned.
- Glycylleucine [periplasm] + H+ [periplasm] → Glycylleucine [cytosol] + H+ [cytosol]. Transport of Glycylleucine by the Apical Pept1 Amino Acid Transporters, periplasmatic, no gene assigned.
- Glycyl-L-methionine [extracellular space] ⇌ Glycyl-L-methionine [periplasm]. Glycyl-L-methionine diffusion extracellular to periplasm, no gene assigned.
- ATP [cytosol] + Glycyl-L-methionine [periplasm] + H2O [cytosol] → ADP [cytosol] + Glycyl-L-methionine [cytosol] + H+ [cytosol] + phosphate [cytosol]. Glycyl-L-methionine transport via ABC system, periplasmatic, no gene assigned.
- Glycylphenylalanine [extracellular space] ⇌ Glycylphenylalanine [periplasm]. Glycylphenylalanine diffusion extracellular to periplasm, no gene assigned.
- ATP [cytosol] + Glycylphenylalanine [periplasm] + H2O [cytosol] → ADP [cytosol] + Glycylphenylalanine [cytosol] + H+ [cytosol] + phosphate [cytosol]. Glycyl-L-phenylalanine transport via ABC system, periplasmatic, no gene assigned.
- Glycylproline [extracellular space] ⇌ Glycylproline [periplasm]. Glycylproline diffusion extracellular to periplasm, no gene assigned.
- ATP [cytosol] + Glycylproline [periplasm] + H2O [cytosol] → ADP [cytosol] + Glycylproline [cytosol] + H+ [cytosol] + phosphate [cytosol]. Glycyl-L-proline transport via ABC system, periplasmatic, no gene assigned.
- Glycyl-L-tyrosine [extracellular space] ⇌ Glycyl-L-tyrosine [periplasm]. Glycyl-L-tyrosine diffusion extracellular to periplasm, no gene assigned.
- ATP [cytosol] + Glycyl-L-tyrosine [periplasm] + H2O [cytosol] → ADP [cytosol] + Glycyl-L-tyrosine [cytosol] + H+ [cytosol] + phosphate [cytosol]. Glycyl-L-tyrosine transport via ABC system, periplasmatic, no gene assigned.
- Glycine [extracellular space] ⇌ Glycine [periplasm]. Glycine diffusion extracellular to periplasm, no gene assigned.
- Glycine [periplasm] + H+ [periplasm] ⇌ Glycine [cytosol] + H+ [cytosol]. Glycine Reversible Transport via Proton Symport, periplasmatic, no gene assigned.
- Guanosine [extracellular space] ⇌ Guanosine [periplasm]. Guanosine diffusion extracellular to periplasm, no gene assigned.
- Guanosine [periplasm] + H+ [periplasm] ⇌ Guanosine [cytosol] + H+ [cytosol]. Guanosine Transport in via Proton Symport Reversible, periplasmatic, no gene assigned.
- H2O [extracellular space] ⇌ H2O [periplasm]. Water diffusion extracellular to periplasm, no gene assigned.
- H2O [periplasm] ⇌ H2O [cytosol]. H2O Transport via Diffusion, periplasmatic, no gene assigned.
- Hydrogen sulfide [extracellular space] ⇌ Hydrogen sulfide [periplasm]. Hydrogen sulfide diffusion extracellular to periplasm, no gene assigned.
- Hydrogen sulfide [periplasm] ⇌ Hydrogen sulfide [cytosol]. h2s transport (diffusion), periplasmatic, no gene assigned.
- Hexadecanoate (n-C16:0) [extracellular space] ⇌ Hexadecanoate (n-C16:0) [periplasm]. Hexadecanoate (n-C16:0) diffusion extracellular to periplasm, no gene assigned.
- H+ [periplasm] + Hexadecanoate (n-C16:0) [periplasm] → H+ [cytosol] + Hexadecanoate (n-C16:0) [cytosol]. Hexadecanoate transport via proton symport, periplasmatic, no gene assigned.
- ATP [cytosol] + H2O [cytosol] + Hg2+ [cytosol] → ADP [cytosol] + H+ [cytosol] + Hg2+ [periplasm] + phosphate [cytosol]. Mercury (Hg+2) ABC transporter, periplasmatic, no gene assigned.
- Hg2+ [extracellular space] ⇌ Hg2+ [periplasm]. Hg2+ diffusion extracellular to periplasm, no gene assigned.
- L-histidine [extracellular space] ⇌ L-histidine [periplasm]. L-histidine diffusion extracellular to periplasm, no gene assigned.
- L-histidine [cytosol] ⇌ L-histidine [periplasm]. Transport of L-Histidine by Y+ Transporter, periplasmatic, no gene assigned.
- ATP [cytosol] + H2O [cytosol] + L-histidine [periplasm] → ADP [cytosol] + H+ [cytosol] + L-histidine [cytosol] + phosphate [cytosol]. L-histidine transport via ABC system, periplasmatic (EC 3.6.3.21), no gene assigned.
- H+ [periplasm] + L-histidine [periplasm] → H+ [cytosol] + L-histidine [cytosol]. L histidine transport in via proton symport, periplasmatic, no gene assigned.
- Hypoxanthine [extracellular space] ⇌ Hypoxanthine [periplasm]. Hypoxanthine diffusion extracellular to periplasm, no gene assigned.
- Hypoxanthine [periplasm] → Hypoxanthine [cytosol]. Hypoxanthine transport irreversible, periplasmatic, no gene assigned.
- H+ [extracellular space] ⇌ H+ [periplasm]. proton diffusion extracellular to periplasm, no gene assigned.
- L-Idonate [extracellular space] ⇌ L-Idonate [periplasm]. L-Idonate diffusion extracellular to periplasm, no gene assigned.
- H+ [periplasm] + L-Idonate [periplasm] ⇌ H+ [cytosol] + L-Idonate [cytosol]. L-idonate transport via proton symport, reversible, periplasmatic (EC 3.6.3), no gene assigned.
- L-isoleucine [extracellular space] ⇌ L-isoleucine [periplasm]. L-isoleucine diffusion extracellular to periplasm, no gene assigned.
- ATP [cytosol] + H2O [cytosol] + L-isoleucine [periplasm] → ADP [cytosol] + H+ [cytosol] + L-isoleucine [cytosol] + phosphate [cytosol]. L-isoleucine transport via ABC system, periplasmatic, no gene assigned.
- H+ [periplasm] + L-isoleucine [periplasm] ⇌ H+ [cytosol] + L-isoleucine [cytosol]. L-isoleucine reversible transport via proton symport, periplasmatic, no gene assigned.
- myo-inositol [extracellular space] ⇌ myo-inositol [periplasm]. myo-inositol diffusion extracellular to periplasm, no gene assigned.
- H+ [periplasm] + myo-inositol [periplasm] ⇌ H+ [cytosol] + myo-inositol [cytosol]. Transport of Inositol via Proton Symport, periplasmatic, no gene assigned.
- Inosine [extracellular space] ⇌ Inosine [periplasm]. Inosine diffusion extracellular to periplasm, no gene assigned.
- H+ [periplasm] + Inosine [periplasm] ⇌ H+ [cytosol] + Inosine [cytosol]. Inosine Transport in via Proton Symport, Reversible, periplasmatic, no gene assigned.
- Isoniazid [extracellular space] ⇌ Isoniazid [periplasm]. Isoniazid diffusion extracellular to periplasm, no gene assigned.
- Isoniazid [periplasm] ⇌ Isoniazid [cytosol]. Isoniazid permease, periplasmatic, no gene assigned.
- potassium [extracellular space] ⇌ potassium [periplasm]. potassium diffusion extracellular to periplasm, no gene assigned.
- potassium [periplasm] ⇌ potassium [cytosol]. potassium transport via uniport reversible (facilitated diffusion), periplasmatic, no gene assigned.
- H+ [periplasm] + potassium [cytosol] → H+ [cytosol] + potassium [periplasm]. potassium proton antiporter irreversible, periplasmatic, no gene assigned.
- D-lactate [extracellular space] ⇌ D-lactate [periplasm]. D-lactate diffusion extracellular to periplasm, no gene assigned.
- H+ [periplasm] + D-lactate [periplasm] ⇌ H+ [cytosol] + D-lactate [cytosol]. D-Lactate Transport via Proton Symport, periplasmatic, no gene assigned.
- L-lactate [extracellular space] ⇌ L-lactate [periplasm]. L-lactate diffusion extracellular to periplasm, no gene assigned.
- H+ [periplasm] + L-lactate [periplasm] ⇌ H+ [cytosol] + L-lactate [cytosol]. L-Lactate Reversible Transport via Proton Symport, periplasmatic, no gene assigned.
- L-leucine [extracellular space] ⇌ L-leucine [periplasm]. L-leucine diffusion extracellular to periplasm, no gene assigned.
- ATP [cytosol] + H2O [cytosol] + L-leucine [periplasm] → ADP [cytosol] + H+ [cytosol] + L-leucine [cytosol] + phosphate [cytosol]. L-leucine transport via ABC system, periplasmatic, no gene assigned.
- H+ [periplasm] + L-leucine [periplasm] ⇌ H+ [cytosol] + L-leucine [cytosol]. L-leucine reversible transport via proton symport, periplasmatic, no gene assigned.
- Glycodeoxycholic Acid [extracellular space] ⇌ Glycodeoxycholic Acid [periplasm]. Glycodeoxycholic Acid diffusion extracellular to periplasm, no gene assigned.
- Maltohexaose [extracellular space] ⇌ Maltohexaose [periplasm]. Maltohexaose diffusion extracellular to periplasm, no gene assigned.
- ATP [cytosol] + H2O [cytosol] + Maltohexaose [periplasm] → ADP [cytosol] + H+ [cytosol] + Maltohexaose [cytosol] + phosphate [cytosol]. maltohexaose transport via ABC system, periplasmatic, no gene assigned.
- maltotriose [extracellular space] ⇌ maltotriose [periplasm]. maltotriose diffusion extracellular to periplasm, no gene assigned.
- ATP [cytosol] + H2O [cytosol] + maltotriose [periplasm] → ADP [cytosol] + H+ [cytosol] + maltotriose [cytosol] + phosphate [cytosol]. Maltotriose transport via ABC system, periplasmatic (EC 3.6.3), no gene assigned.
- Maltose [extracellular space] ⇌ Maltose [periplasm]. Maltose diffusion extracellular to periplasm, no gene assigned.
- ATP [cytosol] + H2O [cytosol] + Maltose [periplasm] → ADP [cytosol] + H+ [cytosol] + Maltose [cytosol] + phosphate [cytosol]. maltose transport via ABC system, periplasmatic (EC 3.6.3.19), no gene assigned.
- Maltose [periplasm] + Phosphoenolpyruvate [cytosol] → Maltose 6-phosphate [cytosol] + Pyruvate [cytosol]. maltose transport via PEP:Pyr PTS, periplasmatic, no gene assigned.
- L-malate [extracellular space] ⇌ L-malate [periplasm]. (S)-malate(2-) diffusion extracellular to periplasm, no gene assigned.
- L-malate [periplasm] + Sodium [periplasm] ⇌ L-malate [cytosol] + Sodium [cytosol]. na1[c]/malate symporter, periplasmatic, no gene assigned.
- H+ [periplasm] + L-malate [periplasm] ⇌ H+ [cytosol] + L-malate [cytosol]. L-malate reversible transport via proton symport, periplasmatic, no gene assigned.
- 2 H+ [periplasm] + L-malate [periplasm] → 2 H+ [cytosol] + L-malate [cytosol]. Malate transport via proton symport (2 H), periplasmatic, no gene assigned.
- D-Mannose 6-phosphate [extracellular space] ⇌ D-Mannose 6-phosphate [periplasm]. D-Mannose 6-phosphate diffusion extracellular to periplasm, no gene assigned.
- D-Mannose 6-phosphate [periplasm] + 2 phosphate [cytosol] → D-Mannose 6-phosphate [cytosol] + 2 phosphate [periplasm]. Mannose-6-phosphate transport via phosphate antiport, periplasmatic, no gene assigned.
- mannotriose (beta-1,4) [extracellular space] ⇌ mannotriose (beta-1,4) [periplasm]. mannotriose (beta-1,4) diffusion extracellular to periplasm, no gene assigned.
- ATP [cytosol] + H2O [cytosol] + mannotriose (beta-1,4) [periplasm] → ADP [cytosol] + H+ [cytosol] + mannotriose (beta-1,4) [cytosol] + phosphate [cytosol]. mannotriose transport via ABC transporter, periplasmatic, no gene assigned.
- D-Mannose [extracellular space] ⇌ D-Mannose [periplasm]. D-Mannose diffusion extracellular to periplasm, no gene assigned.
- ATP [cytosol] + H2O [cytosol] + D-Mannose [periplasm] → ADP [cytosol] + H+ [cytosol] + D-Mannose [cytosol] + phosphate [cytosol]. mannose transport via ABC transporter, periplasmatic, no gene assigned.
- D-Mannose [periplasm] + Phosphoenolpyruvate [cytosol] → D-Mannose 6-phosphate [cytosol] + Pyruvate [cytosol]. D-mannose transport via PEP:Pyr PTS, periplasmatic, no gene assigned.
- Melibiose [extracellular space] ⇌ Melibiose [periplasm]. Melibiose diffusion extracellular to periplasm, no gene assigned.
- ATP [cytosol] + H2O [cytosol] + Melibiose [periplasm] → ADP [cytosol] + H+ [cytosol] + Melibiose [cytosol] + phosphate [cytosol]. melibiose transport via ABC system (import), periplasmatic, no gene assigned.
- H+ [periplasm] + Melibiose [periplasm] ⇌ H+ [cytosol] + Melibiose [cytosol]. Melibiose transport in via symport, reversible, periplasmatic, no gene assigned.
- methanol [extracellular space] ⇌ methanol [periplasm]. methanol diffusion extracellular to periplasm, no gene assigned.
- methanol [periplasm] ⇌ methanol [cytosol]. Methanol Diffusion, periplasmatic, no gene assigned.
- L-methionyl-L-alanine [extracellular space] ⇌ L-methionyl-L-alanine [periplasm]. L-methionyl-L-alanine diffusion extracellular to periplasm, no gene assigned.
- ATP [cytosol] + H2O [cytosol] + L-methionyl-L-alanine [periplasm] → ADP [cytosol] + H+ [cytosol] + L-methionyl-L-alanine [cytosol] + phosphate [cytosol]. L-methionyl-L-alanine transport via ABC system, periplasmatic, no gene assigned.
- L-methionine-R-sulfoxide [extracellular space] ⇌ L-methionine-R-sulfoxide [periplasm]. L-methionine-R-sulfoxide diffusion extracellular to periplasm, no gene assigned.
- ATP [cytosol] + H2O [cytosol] + L-methionine-R-sulfoxide [periplasm] → ADP [cytosol] + H+ [cytosol] + L-methionine-R-sulfoxide [cytosol] + phosphate [cytosol]. L-methionine R-oxide transport via ABC system, periplasmatic, no gene assigned.
- L-Methionine Sulfoxide [extracellular space] ⇌ L-Methionine Sulfoxide [periplasm]. L-Methionine Sulfoxide diffusion extracellular to periplasm, no gene assigned.
- ATP [cytosol] + H2O [cytosol] + L-Methionine Sulfoxide [periplasm] → ADP [cytosol] + H+ [cytosol] + L-Methionine Sulfoxide [cytosol] + phosphate [cytosol]. L-methionine S-oxide transport via ABC system, periplasmatic, no gene assigned.
- D-Methionine [extracellular space] ⇌ D-Methionine [periplasm]. D-Methionine diffusion extracellular to periplasm, no gene assigned.
- ATP [cytosol] + H2O [cytosol] + D-Methionine [periplasm] → ADP [cytosol] + H+ [cytosol] + D-Methionine [cytosol] + phosphate [cytosol]. D-methionine transport via ABC system, periplasmatic, no gene assigned.
- L-methionine [extracellular space] ⇌ L-methionine [periplasm]. L-methionine diffusion extracellular to periplasm, no gene assigned.
- magnesium [extracellular space] ⇌ magnesium [periplasm]. magnesium diffusion extracellular to periplasm, no gene assigned.
- ATP [cytosol] + H2O [cytosol] + magnesium [periplasm] → ADP [cytosol] + H+ [cytosol] + magnesium [cytosol] + phosphate [cytosol]. magnesium transport via ABC system, periplasmatic, no gene assigned.
- magnesium [cytosol] ⇌ magnesium [periplasm]. magnesium transport in/out via permease (no H+), periplasmatic, no gene assigned.
- Menaquinone 8 [cytosol] ⇌ Menaquinone 8 [periplasm]. Menaquinone Secretion/ Uptake (Menaquinone 8), periplasmatic, no gene assigned.
- Menaquinone 8 [extracellular space] ⇌ Menaquinone 8 [periplasm]. Menaquinone 8 diffusion extracellular to periplasm, no gene assigned.
- Mn2+ [extracellular space] ⇌ Mn2+ [periplasm]. Mn2+ diffusion extracellular to periplasm, no gene assigned.
- ATP [cytosol] + H2O [cytosol] + Mn2+ [periplasm] → ADP [cytosol] + H+ [cytosol] + Mn2+ [cytosol] + phosphate [cytosol]. manganese transport via ABC system, periplasmatic, no gene assigned.
- H+ [periplasm] + Mn2+ [periplasm] → H+ [cytosol] + Mn2+ [cytosol]. manganese transport in via proton symport, periplasmatic, no gene assigned.
- D-Mannitol [extracellular space] ⇌ D-Mannitol [periplasm]. D-Mannitol diffusion extracellular to periplasm, no gene assigned.
- D-Mannitol [periplasm] + Phosphoenolpyruvate [cytosol] → D-Mannitol 1-phosphate [cytosol] + Pyruvate [cytosol]. mannitol transport via PEP:Pyr PTS, periplasmatic, no gene assigned.
- Sodium [extracellular space] ⇌ Sodium [periplasm]. Sodium diffusion extracellular to periplasm, no gene assigned.
- H+ [periplasm] + Sodium [cytosol] → H+ [cytosol] + Sodium [periplasm]. sodium transport out via proton antiport, periplasmatic, no gene assigned.
- Nitrosochloramphenicol [extracellular space] ⇌ Nitrosochloramphenicol [periplasm]. Nitrosochloramphenicol diffusion extracellular to periplasm, no gene assigned.
- Ammonium [periplasm] ⇌ Ammonium [cytosol]. Transport of Ammonium ion, periplasmatic, no gene assigned.
- Ammonium [extracellular space] ⇌ Ammonium [periplasm]. Ammonium diffusion extracellular to periplasm, no gene assigned.
- nickel [extracellular space] ⇌ nickel [periplasm]. nickel diffusion extracellular to periplasm, no gene assigned.
- ATP [cytosol] + H2O [cytosol] + nickel [periplasm] → ADP [cytosol] + H+ [cytosol] + nickel [cytosol] + phosphate [cytosol]. nickel transport via ABC system, periplasmatic, no gene assigned.
- NMN [extracellular space] ⇌ NMN [periplasm]. NMN diffusion extracellular to periplasm, no gene assigned.
- NMN [periplasm] → NMN [cytosol]. NMN permease, periplasmatic, no gene assigned.
- Nitrite [extracellular space] ⇌ Nitrite [periplasm]. Nitrite diffusion extracellular to periplasm, no gene assigned.
- H+ [periplasm] + Nitrite [periplasm] → H+ [cytosol] + Nitrite [cytosol]. nitrite transport in via proton symport, irreversible, periplasmatic, no gene assigned.
- Nitrite [cytosol] + Nitrate [periplasm] → Nitrite [periplasm] + Nitrate [cytosol]. nitrate transport in via nitrite antiport, periplasmatic, no gene assigned.
- Nitrate [extracellular space] ⇌ Nitrate [periplasm]. Nitrate diffusion extracellular to periplasm, no gene assigned.
- H+ [periplasm] + Nitrate [periplasm] → H+ [cytosol] + Nitrate [cytosol]. nitrate transport in via proton symport, periplasmatic, no gene assigned.
- Nitrazepam, Benzalin, Neozepam [extracellular space] ⇌ Nitrazepam, Benzalin, Neozepam [periplasm]. Nitrazepam, Benzalin, Neozepam diffusion extracellular to periplasm, no gene assigned.
- O2 [periplasm] → O2 [cytosol]. O2 transport in via diffusion, periplasmatic, no gene assigned.
- O2 [extracellular space] ⇌ O2 [periplasm]. O2 diffusion extracellular to periplasm, no gene assigned.
- Oxaloacetate [extracellular space] ⇌ Oxaloacetate [periplasm]. Oxaloacetate diffusion extracellular to periplasm (EC 5.3.2.2), no gene assigned.
- H+ [periplasm] + Oxaloacetate [periplasm] ⇌ H+ [cytosol] + Oxaloacetate [cytosol]. Oxaloacetate transport in via proton symport reversible, periplasmatic, no gene assigned.
- octadecanoate (n-C18:0) [extracellular space] ⇌ octadecanoate (n-C18:0) [periplasm]. octadecanoate (n-C18:0) diffusion extracellular to periplasm, no gene assigned.
- H+ [periplasm] + octadecanoate (n-C18:0) [periplasm] → H+ [cytosol] + octadecanoate (n-C18:0) [cytosol]. Octadecanoate transport via proton symport, periplasmatic, no gene assigned.
- oxalate(2-) [cytosol] → oxalate(2-) [periplasm]. Oxalate secretion by diffusion, periplasmatic, no gene assigned.
- oxalate(2-) [extracellular space] ⇌ oxalate(2-) [periplasm]. oxalate(2-) diffusion extracellular to periplasm, no gene assigned.
- Lead [extracellular space] ⇌ Lead [periplasm]. Lead diffusion extracellular to periplasm, no gene assigned.
- ATP [cytosol] + H2O [cytosol] + Lead [cytosol] → ADP [cytosol] + H+ [cytosol] + Lead [periplasm] + phosphate [cytosol]. Lead (Pb+2) ABC transporter, periplasmatic, no gene assigned.
- p-Cresol [extracellular space] ⇌ p-Cresol [periplasm]. p-Cresol diffusion extracellular to periplasm, no gene assigned.
- H+ [periplasm] + p-Cresol [periplasm] ⇌ H+ [cytosol] + p-Cresol [cytosol]. p-cresol transport via proton symport, periplasmatic, no gene assigned.
- Protoheme [extracellular space] ⇌ Protoheme [periplasm]. Protoheme diffusion extracellular to periplasm, no gene assigned.
- ATP [cytosol] + H2O [cytosol] + Protoheme [periplasm] → ADP [cytosol] + H+ [cytosol] + Protoheme [cytosol] + phosphate [cytosol]. Heme transport via ABC system, periplasmatic, no gene assigned.
- L-phenylalanine [extracellular space] ⇌ L-phenylalanine [periplasm]. L-phenylalanine diffusion extracellular to periplasm, no gene assigned.
- H+ [periplasm] + L-phenylalanine [periplasm] → H+ [cytosol] + L-phenylalanine [cytosol]. L-phenylalanine transport via proton symport, periplasmatic, no gene assigned.
- L-phenylalanine [periplasm] ⇌ L-phenylalanine [cytosol]. Transport of L-Phenylalanine  via Diffusion, periplasmatic, no gene assigned.
- Pimelate [extracellular space] ⇌ Pimelate [periplasm]. Pimelate diffusion extracellular to periplasm, no gene assigned.
- Pimelate [periplasm] ⇌ Pimelate [cytosol]. pimelate transport via diffusion, reversible, periplasmatic, no gene assigned.
- ATP [cytosol] + H2O [cytosol] + phosphate [periplasm] → ADP [cytosol] + H+ [cytosol] + 2 phosphate [cytosol]. phosphate transport via ABC system, periplasmatic, no gene assigned.
- H+ [periplasm] + phosphate [periplasm] → H+ [cytosol] + phosphate [cytosol]. PIt6b irreversible, periplasmatic, no gene assigned.
- 3 Sodium [periplasm] + phosphate [periplasm] → 3 Sodium [cytosol] + phosphate [cytosol]. PIt7ir, periplasmatic, no gene assigned.
- phosphate [extracellular space] ⇌ phosphate [periplasm]. hydrogenphosphate diffusion extracellular to periplasm, no gene assigned.
- (R)-Pantothenate [extracellular space] ⇌ (R)-Pantothenate [periplasm]. (R)-Pantothenate diffusion extracellular to periplasm, no gene assigned.
- Sodium [periplasm] + (R)-Pantothenate [periplasm] → Sodium [cytosol] + (R)-Pantothenate [cytosol]. Pantothenate sodium symporter, periplasmatic, no gene assigned.
- H+ [cytosol] + Propionate [cytosol] ⇌ H+ [periplasm] + Propionate [periplasm]. Propionate transport via proton symport reversible, periplasmatic, no gene assigned.
- Propionate [extracellular space] ⇌ Propionate [periplasm]. propionate diffusion extracellular to periplasm, no gene assigned.
- Diphosphate [cytosol] → Diphosphate [periplasm]. Diphosphate exporter, periplasmatic, no gene assigned.
- Diphosphate [extracellular space] ⇌ Diphosphate [periplasm]. Diphosphate diffusion extracellular to periplasm, no gene assigned.
- Phenylpropanoate [extracellular space] ⇌ Phenylpropanoate [periplasm]. Phenylpropanoate diffusion extracellular to periplasm, no gene assigned.
- H+ [periplasm] + Phenylpropanoate [periplasm] ⇌ H+ [cytosol] + Phenylpropanoate [cytosol]. 3-phenylpropionate transport via proton symport, reversible, periplasmatic, no gene assigned.
- L-proline [extracellular space] ⇌ L-proline [periplasm]. L-proline diffusion extracellular to periplasm, no gene assigned.
- L-proline [periplasm] ⇌ L-proline [cytosol]. Transport of Proline via Pat4, periplasmatic, no gene assigned.
- ATP [cytosol] + H2O [cytosol] + L-proline [periplasm] → ADP [cytosol] + H+ [cytosol] + phosphate [cytosol] + L-proline [cytosol]. L-proline transport via ABC system, periplasmatic, no gene assigned.
- H+ [periplasm] + L-proline [periplasm] → H+ [cytosol] + L-proline [cytosol]. L proline transport in via proton symport, periplasmatic, no gene assigned.
- Sodium [periplasm] + L-proline [periplasm] → Sodium [cytosol] + L-proline [cytosol]. Na+/Proline-L Symporter, periplasmatic, no gene assigned.
- Putrescine [extracellular space] ⇌ Putrescine [periplasm]. Putrescine diffusion extracellular to periplasm, no gene assigned.
- ATP [cytosol] + H2O [cytosol] + Putrescine [periplasm] → ADP [cytosol] + H+ [cytosol] + phosphate [cytosol] + Putrescine [cytosol]. Putrescine-ABC transport, periplasmatic (EC 3.6.3.31), no gene assigned.
- H+ [periplasm] + Putrescine [periplasm] → H+ [cytosol] + Putrescine [cytosol]. putrescine transport in via proton symport, periplasmatic, no gene assigned.
- Pyruvate [extracellular space] ⇌ Pyruvate [periplasm]. pyruvate diffusion extracellular to periplasm, no gene assigned.
- D-ribose [extracellular space] ⇌ D-ribose [periplasm]. D-ribose diffusion extracellular to periplasm, no gene assigned.
- ATP [cytosol] + H2O [cytosol] + D-ribose [periplasm] → ADP [cytosol] + H+ [cytosol] + phosphate [cytosol] + D-ribose [cytosol]. D-ribose transport via ABC system, periplasmatic (EC 3.6.3.17), no gene assigned.
- ATP [cytosol] + H2O [cytosol] + D-ribose [cytosol] → ADP [cytosol] + H+ [cytosol] + phosphate [cytosol] + D-ribose [periplasm]. D-ribose transport out via ABC system, periplasmatic, no gene assigned.
- L-Rhamnose [extracellular space] ⇌ L-Rhamnose [periplasm]. L-Rhamnose diffusion extracellular to periplasm, no gene assigned.
- H+ [periplasm] + L-Rhamnose [periplasm] ⇌ H+ [cytosol] + L-Rhamnose [cytosol]. L-rhamnose transport via proton symport, periplasmatic, no gene assigned.
- Salicin [extracellular space] ⇌ Salicin [periplasm]. Salicin diffusion extracellular to periplasm, no gene assigned.
- Phosphoenolpyruvate [cytosol] + Salicin [periplasm] → Pyruvate [cytosol] + Salicin 6-phosphate [cytosol]. salicin transport via PEP:Pyr PTS, periplasmatic, no gene assigned.
- D-glucitol [extracellular space] ⇌ D-glucitol [periplasm]. D-glucitol diffusion extracellular to periplasm, no gene assigned.
- Phosphoenolpyruvate [cytosol] + D-glucitol [periplasm] → Pyruvate [cytosol] + D-Sorbitol 6-phosphate [cytosol]. D sorbitol transport via PEPPyr PTS, periplasmatic, no gene assigned.
- H+ [periplasm] + D-glucitol [periplasm] ⇌ H+ [cytosol] + D-glucitol [cytosol]. D sorbitol transport in via proton symport, periplasmatic, no gene assigned.
- selenite [extracellular space] ⇌ selenite [periplasm]. selenite diffusion extracellular to periplasm, no gene assigned.
- selenate [extracellular space] ⇌ selenate [periplasm]. selenate diffusion extracellular to periplasm, no gene assigned.
- D-serine [extracellular space] ⇌ D-serine [periplasm]. D-serine diffusion extracellular to periplasm, no gene assigned.
- H+ [periplasm] + D-serine [periplasm] ⇌ H+ [cytosol] + D-serine [cytosol]. d_Serine transport via proton symport, periplasmatic, no gene assigned.
- L-serine [extracellular space] ⇌ L-serine [periplasm]. L-serine diffusion extracellular to periplasm, no gene assigned.
- H+ [periplasm] + L-serine [periplasm] → H+ [cytosol] + L-serine [cytosol]. Major Facilitator (Mfs) Tcdb:2.A.18.8.1, periplasmatic, no gene assigned.
- L-serine [periplasm] ⇌ L-serine [cytosol]. Major Facilitator (Mfs) Tcdb:2.A.1.44.1, periplasmatic, no gene assigned.
- Siroheme [extracellular space] ⇌ Siroheme [periplasm]. Siroheme diffusion extracellular to periplasm, no gene assigned.
- ATP [cytosol] + H2O [cytosol] + Siroheme [periplasm] → ADP [cytosol] + H+ [cytosol] + phosphate [cytosol] + Siroheme [cytosol]. Siroheme transport via ABC system, periplasmatic, no gene assigned.
- sulfate [extracellular space] ⇌ sulfate [periplasm]. sulfate diffusion extracellular to periplasm, no gene assigned.
- ATP [cytosol] + H2O [cytosol] + sulfate [periplasm] → ADP [cytosol] + H+ [cytosol] + phosphate [cytosol] + sulfate [cytosol]. sulfate transport via ABC system, periplasmatic (EC 3.6.3.25), no gene assigned.
- Spermidine [extracellular space] ⇌ Spermidine [periplasm]. Spermidine diffusion extracellular to periplasm, no gene assigned.
- ATP [cytosol] + H2O [cytosol] + Spermidine [periplasm] → ADP [cytosol] + H+ [cytosol] + phosphate [cytosol] + Spermidine [cytosol]. spermidine transport via ABC system, periplasmatic (EC 3.6.3.31), no gene assigned.
- Sucrose [extracellular space] ⇌ Sucrose [periplasm]. Sucrose diffusion extracellular to periplasm, no gene assigned.
- Phosphoenolpyruvate [cytosol] + Sucrose [periplasm] → Pyruvate [cytosol] + Sucrose 6-phosphate [cytosol]. sucrose transport via PEP:Pyr PTS, periplasmatic, no gene assigned.
- Taurine [extracellular space] ⇌ Taurine [periplasm]. Taurine diffusion extracellular to periplasm, no gene assigned.
- taurocholate [extracellular space] ⇌ taurocholate [periplasm]. Taurocholate diffusion extracellular to periplasm, no gene assigned.
- taurochenodeoxycholate [extracellular space] ⇌ taurochenodeoxycholate [periplasm]. taurochenodeoxycholate diffusion extracellular to periplasm, no gene assigned.
- Taurodeoxycholic acid [extracellular space] ⇌ Taurodeoxycholic acid [periplasm]. Taurodeoxycholic acid diffusion extracellular to periplasm, no gene assigned.
- Thiamin [extracellular space] ⇌ Thiamin [periplasm]. Thiamin diffusion extracellular to periplasm, no gene assigned.
- ATP [cytosol] + H2O [cytosol] + Thiamin [periplasm] → ADP [cytosol] + H+ [cytosol] + phosphate [cytosol] + Thiamin [cytosol]. thiamine transport via ABC system, periplasmatic, no gene assigned.
- L-threonine [extracellular space] ⇌ L-threonine [periplasm]. L-threonine diffusion extracellular to periplasm, no gene assigned.
- H+ [periplasm] + L-threonine [periplasm] ⇌ H+ [cytosol] + L-threonine [cytosol]. L-threonine reversible transport via proton symport, periplasmatic, no gene assigned.
- Thymidine [extracellular space] ⇌ Thymidine [periplasm]. Thymidine diffusion extracellular to periplasm, no gene assigned.
- H+ [periplasm] + Thymidine [periplasm] ⇌ H+ [cytosol] + Thymidine [cytosol]. Thymidine Transport in via Proton Symport Reversible, periplasmatic, no gene assigned.
- Trimethylamine N-oxide [extracellular space] ⇌ Trimethylamine N-oxide [periplasm]. Trimethylamine N-oxide diffusion extracellular to periplasm, no gene assigned.
- trimethylamine [extracellular space] ⇌ trimethylamine [periplasm]. trimethylamine diffusion extracellular to periplasm, no gene assigned.
- Trehalose [extracellular space] ⇌ Trehalose [periplasm]. Trehalose diffusion extracellular to periplasm, no gene assigned.
- Phosphoenolpyruvate [cytosol] + Trehalose [periplasm] → Pyruvate [cytosol] + alpha,alpha-Trehalose 6-phosphate [cytosol]. trehalose transport via PEP:Pyr PTS, periplasmatic (EC 2.7.1.69), no gene assigned.
- L-tryptophan [extracellular space] ⇌ L-tryptophan [periplasm]. L-tryptophan diffusion extracellular to periplasm, no gene assigned.
- H+ [periplasm] + L-tryptophan [periplasm] ⇌ H+ [cytosol] + L-tryptophan [cytosol]. L-tryptophan reversible transport via proton symport, periplasmatic, no gene assigned.
- thiosulfate(2-) [extracellular space] ⇌ thiosulfate(2-) [periplasm]. thiosulfate(2-) diffusion extracellular to periplasm, no gene assigned.
- ATP [cytosol] + H2O [cytosol] + thiosulfate(2-) [periplasm] → ADP [cytosol] + H+ [cytosol] + phosphate [cytosol] + thiosulfate(2-) [cytosol]. thiosulfate transport via ABC system, periplasmatic (EC 3.6.3.25), no gene assigned.
- tetradecanoate (n-C14:0) [extracellular space] ⇌ tetradecanoate (n-C14:0) [periplasm]. tetradecanoate (n-C14:0) diffusion extracellular to periplasm, no gene assigned.
- H+ [periplasm] + tetradecanoate (n-C14:0) [periplasm] → H+ [cytosol] + tetradecanoate (n-C14:0) [cytosol]. Tetradecanoate transport via proton symport, periplasmatic, no gene assigned.
- L-tyrosine [extracellular space] ⇌ L-tyrosine [periplasm]. L-tyrosine diffusion extracellular to periplasm, no gene assigned.
- H+ [periplasm] + L-tyrosine [periplasm] ⇌ H+ [cytosol] + L-tyrosine [cytosol]. L-tyrosine reversible transport via proton symport, periplasmatic, no gene assigned.
- uracil [extracellular space] ⇌ uracil [periplasm]. uracil diffusion extracellular to periplasm, no gene assigned.
- H+ [periplasm] + uracil [periplasm] → H+ [cytosol] + uracil [cytosol]. uracil transport in via proton symport, periplasmatic, no gene assigned.
- Uridine [extracellular space] ⇌ Uridine [periplasm]. Uridine diffusion extracellular to periplasm, no gene assigned.
- H+ [periplasm] + Uridine [periplasm] ⇌ H+ [cytosol] + Uridine [cytosol]. Uridine Transport in via Proton Symport Reversible, periplasmatic, no gene assigned.
- L-valine [extracellular space] ⇌ L-valine [periplasm]. L-valine diffusion extracellular to periplasm, no gene assigned.
- ATP [cytosol] + H2O [cytosol] + L-valine [periplasm] → ADP [cytosol] + H+ [cytosol] + phosphate [cytosol] + L-valine [cytosol]. L-valine transport via ABC system, periplasmatic, no gene assigned.
- H+ [periplasm] + L-valine [periplasm] ⇌ H+ [cytosol] + L-valine [cytosol]. L-valine reversible transport via proton symport, periplasmatic, no gene assigned.
- Xanthine [extracellular space] ⇌ Xanthine [periplasm]. Xanthine diffusion extracellular to periplasm, no gene assigned.
- H+ [periplasm] + Xanthine [periplasm] → H+ [cytosol] + Xanthine [cytosol]. xanthine transport in via proton symport, periplasmatic, no gene assigned.
- xanthosine [extracellular space] ⇌ xanthosine [periplasm]. xanthosine diffusion extracellular to periplasm, no gene assigned.
- H+ [periplasm] + xanthosine [periplasm] ⇌ H+ [cytosol] + xanthosine [cytosol]. Xanthosine transport via proton symport (periplasm), periplasmatic, no gene assigned.
- aldehydo-D-xylose [extracellular space] ⇌ aldehydo-D-xylose [periplasm]. aldehydo-D-xylose diffusion extracellular to periplasm, no gene assigned.
- ATP [cytosol] + H2O [cytosol] + aldehydo-D-xylose [periplasm] → ADP [cytosol] + H+ [cytosol] + phosphate [cytosol] + aldehydo-D-xylose [cytosol]. D-xylose transport via ABC system, periplasmatic, no gene assigned.
- aldehydo-D-xylose [periplasm] ⇌ aldehydo-D-xylose [cytosol]. D-Xylose Reversible Transport, periplasmatic, no gene assigned.
- Zinc [extracellular space] ⇌ Zinc [periplasm]. Zinc diffusion extracellular to periplasm, no gene assigned.
- ATP [cytosol] + H2O [cytosol] + Zinc [periplasm] → ADP [cytosol] + H+ [cytosol] + phosphate [cytosol] + Zinc [cytosol]. zinc transport via ABC system, periplasmatic (EC 3.6.3.5), no gene assigned.

Subsystem: Transport, periplasmatic